# Cardiolipin Biosynthesis CL(22:5(4Z,7Z,10Z,13Z,16Z)/16:0/14:0/20:3(11Z,14Z,17Z)) (SMP0233834)

Organism: Homo sapiens
Category: Metabolite Pathway / Metabolic

## Summary
Cardiolipin (CL) is an important component of the inner mitochondrial membrane where it constitutes about 20% of the total lipid composition. It is essential for the optimal function of numerous enzymes that are involved in mitochondrial energy metabolism (Wikipedia). Cardiolipin biosynthesis occurs mainly in the mitochondria, but there also exists an alternative synthesis route for CDP-diacylglycerol that takes place in the endoplasmic reticulum. This second route may supplement this pathway. All membrane-localized enzymes are coloured dark green in the image. First, dihydroxyacetone phosphate (or glycerone phosphate) from glycolysis is used by the cytosolic enzyme glycerol-3-phosphate dehydrogenase [NAD(+)] to synthesize sn-glycerol 3-phosphate. Second, the mitochondrial outer membrane enzyme glycerol-3-phosphate acyltransferase esterifies an acyl-group to the sn-1 position of sn-glycerol 3-phosphate to form 1-acyl-sn-glycerol 3-phosphate (lysophosphatidic acid or LPA). Third, the enzyme 1-acyl-sn-glycerol-3-phosphate acyltransferase converts LPA into phosphatidic acid (PA or 1,2-diacyl-sn-glycerol 3-phosphate) by esterifying an acyl-group to the sn-2 position of the glycerol backbone. PA is then transferred to the inner mitochondrial membrane to continue cardiolipin synthesis. Fourth, magnesium-dependent phosphatidate cytidylyltransferase catalyzes the conversion of PA into CDP-diacylglycerol. Fifth, CDP-diacylglycerol--glycerol-3-phosphate 3-phosphatidyltransferase synthesizes phosphatidylglycerophosphate (PGP). Sixth, phosphatidylglycerophosphatase and protein-tyrosine phosphatase dephosphorylates PGP to form phosphatidylglycerol (PG). Last, cardiolipin synthase catalyzes the synthesis of cardiolipin by transferring a phosphatidyl group from a second CDP-diacylglycerol to PG. It requires a divalent metal cation cofactor.

## Reactions among these elements
1. Cytidine triphosphate + PA(22:5(4Z,7Z,10Z,13Z,16Z)/16:0) => Pyrophosphate + CDP-DG(22:5(4Z,7Z,10Z,13Z,16Z)/16:0); enzyme: Phosphatidate cytidylyltransferase 2 (CDS2)
2. Dihydroxyacetone phosphate + NADH => Glycerol 3-phosphate + NAD; enzyme: Glycerol-3-phosphate dehydrogenase [NAD(+)], cytoplasmic (GPD1)
3. CDP-DG(22:5(4Z,7Z,10Z,13Z,16Z)/16:0) + Glycerol 3-phosphate => PGP(22:5(4Z,7Z,10Z,13Z,16Z)/16:0) + Cytidine monophosphate; enzyme: CDP-diacylglycerol--glycerol-3-phosphate 3-phosphatidyltransferase, mitochondrial (PGS1)
4. Osbondoyl-CoA + Glycerol 3-phosphate => Coenzyme A + LysoPA(22:5(4Z,7Z,10Z,13Z,16Z)/0:0); enzyme: Glycerol-3-phosphate acyltransferase (GPAM)

## Proteins
Glycerol-3-phosphate dehydrogenase [NAD(+)], cytoplasmic (GPD1, P21695); 1-Acyl-sn-glycerol-3-phosphate acyltransferase epsilon (AGPAT5, Q9NUQ2); Phosphatidate cytidylyltransferase 2 (CDS2, O95674); CDP-diacylglycerol--glycerol-3-phosphate 3-phosphatidyltransferase, mitochondrial (PGS1, Q32NB8); Phosphatidylglycerophosphatase and protein-tyrosine phosphatase 1 (PTPMT1, Q8WUK0); Cardiolipin synthase (CRLS1, Q9UJA2); Glycerol-3-phosphate acyltransferase

## Genes in the diagram
GPAM

## Metabolites
CDP-DG(22:5(4Z,7Z,10Z,13Z,16Z)/16:0); Coenzyme A; Cytidine monophosphate; Cytidine triphosphate; Dihydroxyacetone phosphate; Glycerol 3-phosphate; Hydrogen Ion; LysoPA(22:5(4Z,7Z,10Z,13Z,16Z)/0:0); NAD; NADH; Osbondoyl-CoA; PA(22:5(4Z,7Z,10Z,13Z,16Z)/16:0); PG(16:0/16:0); PGP(22:5(4Z,7Z,10Z,13Z,16Z)/16:0); Phosphate; Pyrophosphate; Water

## References
PMID 16678169, PMID 21173190, PMID 22409430, PMID 16460752, PMID 24549054, PMID 7772607, PMID 14702039, PMID 17974005